89014.75 (emmamglass/ProbioticsAndWomensHealth): Pyrimidine metabolism
Organism: Blautia luti
56 reactions and 57 genes.
The model file names no subsystems; reactions are grouped by the subsystem or pathway that their identifiers have in BiGG, VMH, KEGG or MetaCyc, so a group may be only a fragment of its pathway.
Gene identifiers with a prefix, such as rob:CK5_30520, appear to be sequence matches in KEGG and can belong to other species.

1. Dihydropyrimidinase, EC 3.5.2.2
   Hydrouracil + H2O ⇌ 3-Ureidopropanoate + H+  (cytosol)
   Genes: rob:CK5_30520

2. Beta-ureidopropionase, EC 3.5.1.6
   H2O + 2 H+ + 3-Ureidopropanoate → beta-Alanine + CO2 + NH3  (cytosol)
   Genes: rge:RGE_10000

3. 5,6-Dihydrothymine amidohydrolase, EC 3.5.2.2
   Dihydrothymine + H2O ⇌ 3-Ureidoisobutyrate + H+  (cytosol)
   Genes: rob:CK5_30520

4. 3-Ureidoisobutyrate amidohydrolase, EC 3.5.1.6
   H2O + 2 H+ + 3-Ureidoisobutyrate → L-3-Amino-isobutyrate + CO2 + NH3  (cytosol)
   Genes: rge:RGE_10000

5. 5,6-Dihydrouracil:NAD+ oxidoreductase, EC 1.3.1.1
   NAD + Hydrouracil ⇌ NADH + H+ + Uracil  (cytosol)
   Genes: cpor:BED41_04860

6. deoxyuridine:orthophosphate 2-deoxy-D-ribosyltransferase, EC 2.4.2.1, 2.4.2.23, 2.4.2.3
   Deoxyuridine + Phosphate ⇌ Uracil + deoxyribose-1-phosphate  (cytosol)
   Genes: cpy:Cphy_0752 or apv:Apar_0977

7. UMP diphosphorylase, EC 2.4.2.9
   PRPP + Uracil → PPi + H+ + UMP  (cytosol)
   Genes: rum:CK1_25050

8. Ump Kinase, EC 2.7.4.14, 2.7.4.22, 2.7.4.4
   ATP + H+ + UMP ⇌ ADP + UDP  (cytosol)
   Genes: rum:CK1_07320 or blab:EYS05_14170 or rob:CK5_30140 or blab:EYS05_16095 or rus:RBI_I01656 or rho:RHOM_04915 or coo:CCU_26590 or elm:ELI_2728

9. Rxnqt-4150, EC 3.1.3.5
   H2O + UMP → Uridine + Phosphate  (cytosol)
   Genes: bpro:PMF13cell1_04066 or hip:CGSHiEE_04680 or gpa:GPA_27650 or rto:RTO_06770 or bana:BARAN1_0251

10. ITP:uridine 5'-phosphotransferase, EC 2.7.1.48
   ITP + Uridine ⇌ H+ + IDP + UMP  (cytosol)
   Genes: rum:CK1_18370 or blab:EYS05_09080

11. ITP:cytidine 5'-phosphotransferase, EC 2.7.1.48
   ITP + Cytidine ⇌ CMP + H+ + IDP  (cytosol)
   Genes: rum:CK1_18370 or blab:EYS05_09080

12. dUTP:uridine 5'-phosphotransferase, EC 2.7.1.48
   Uridine + dUTP ⇌ H+ + UMP + dUDP  (cytosol)
   Genes: rum:CK1_18370 or blab:EYS05_09080

13. dGTP:uridine 5'-phosphotransferase, EC 2.7.1.48
   dGTP + Uridine ⇌ H+ + UMP + dGDP  (cytosol)
   Genes: rum:CK1_18370 or blab:EYS05_09080

14. GTP:uridine 5'-phosphotransferase, EC 2.7.1.48
   GTP + Uridine ⇌ GDP + H+ + UMP  (cytosol)
   Genes: rum:CK1_18370 or blab:EYS05_09080

15. UTP:uridine 5'-phosphotransferase, EC 2.7.1.48
   UTP + Uridine ⇌ UDP + H+ + UMP  (cytosol)
   Genes: rum:CK1_18370 or blab:EYS05_09080

16. dCTP:uridine 5'-phosphotransferase, EC 2.7.1.48
   Uridine + dCTP ⇌ H+ + UMP + dCDP  (cytosol)
   Genes: rum:CK1_18370 or blab:EYS05_09080

17. dTTP:uridine 5'-phosphotransferase, EC 2.7.1.48
   Uridine + TTP ⇌ H+ + UMP + dTDP  (cytosol)
   Genes: rum:CK1_18370 or blab:EYS05_09080

18. ATP:uridine 5'-phosphotransferase, EC 2.7.1.48
   ATP + Uridine ⇌ ADP + H+ + UMP  (cytosol)
   Genes: rum:CK1_18370 or blab:EYS05_09080

19. dATP:uridine 5'-phosphotransferase, EC 2.7.1.48
   dATP + Uridine ⇌ H+ + UMP + dADP  (cytosol)
   Genes: rum:CK1_18370 or blab:EYS05_09080

20. dATP:cytidine 5'-phosphotransferase, EC 2.7.1.48
   dATP + Cytidine ⇌ CMP + H+ + dADP  (cytosol)
   Genes: rum:CK1_18370 or blab:EYS05_09080

21. dTTP:cytidine 5'-phosphotransferase, EC 2.7.1.48
   TTP + Cytidine ⇌ dTDP + CMP + H+  (cytosol)
   Genes: rum:CK1_18370 or blab:EYS05_09080

22. Cytidylate Kinase, EC 2.7.4.14, 2.7.4.25
   ATP + H+ + dCMP ⇌ dCDP + ADP  (cytosol)
   Genes: rum:CK1_07320 or blab:EYS05_14170 or blab:EYS05_16095 or rus:RBI_I01656 or rho:RHOM_04915 or coo:CCU_26590 or elm:ELI_2728

23. 2'-Deoxycytidine diphosphate:oxidized-thioredoxin 2'-oxidoreductase, EC 1.17.4.1
   CDP + trdrd ⇌ H2O + dCDP + trdox  (cytosol)
   Genes: saf:SULAZ_0115 or hdh:G5B40_05200

24. dCTP:cytidine 5'-phosphotransferase, EC 2.7.1.48
   dCTP + Cytidine ⇌ CMP + H+ + dCDP  (cytosol)
   Genes: rum:CK1_18370 or blab:EYS05_09080

25. Thioredoxin Reductase (Nadph), EC 1.6.4.5, 1.8.1.9
   trdox + NADPH + H+ ⇌ trdrd + NADP  (cytosol)
   Genes: git:C6V83_10585 or blab:EYS05_12170 or ock:EXM22_05120 or cthm:CFE_1006 or mam:Mesau_00749 or rum:CK1_08750 or bprs:CK3_07190 or mhad:B586_16720 or rob:CK5_01260

26. 2'-Deoxyuridine 5'-diphosphate:oxidized-thioredoxin, EC 1.17.4.1
   UDP + trdrd ⇌ dUDP + H2O + trdox  (cytosol)
   Genes: saf:SULAZ_0115 or hdh:G5B40_05200

27. dUTP:cytidine 5'-phosphotransferase, EC 2.7.1.48
   dUTP + Cytidine ⇌ CMP + H+ + dUDP  (cytosol)
   Genes: rum:CK1_18370 or blab:EYS05_09080

28. dGTP:cytidine 5'-phosphotransferase, EC 2.7.1.48
   dGTP + Cytidine ⇌ CMP + H+ + dGDP  (cytosol)
   Genes: rum:CK1_18370 or blab:EYS05_09080

29. Uracil,Fmnh2:Oxygen Oxidoreductase (Uracil Hydroxylating, Ring-Opening), EC 1.14.99.46
   O2 + Uracil + FMNH2 → (2Z)-3-(carbamoylamino)prop-2-eneperoxoic acid + FMN  (cytosol)
   Genes: pmk:MDS_4192

30. 5,6-Dihydrothymine:NAD+ oxidoreductase, EC 1.3.1.1
   Dihydrothymine + NAD ⇌ Thymine + NADH + H+  (cytosol)
   Genes: cpor:BED41_04860

31. Dutp Pyrophosphatase, EC 3.6.1.19, 3.6.1.23
   dUTP + H2O → dUMP + PPi + 2 H+  (cytosol)
   Genes: rum:CK1_18870 or ave:Arcve_0813 or blab:EYS05_09875 or euc:EC1_04710 or ntr:B0W44_04475

32. 5'-Nucleotidase (Dump), EC 3.1.3.5
   H2O + dUMP → Phosphate + Deoxyuridine  (cytosol)
   Genes: fsa:C5Q98_00870 or bpro:PMF13cell1_04066 or hip:CGSHiEE_04680 or gpa:GPA_27650 or rto:RTO_06770 or bana:BARAN1_0251

33. 5,10-Methylenetetrahydrofolate,Nadph:Dump C-Methyltransferase, EC 2.1.1.148
   5-10-Methylenetetrahydrofolate + dUMP + FADH2 ⇌ FAD + Tetrahydrofolate + dTMP  (cytosol)
   Genes: cct:CC1_26290

34. 5'-nucleotidase (dTMP), EC 3.1.3.35, 3.1.3.5
   dTMP + H2O → Thymidine + Phosphate  (cytosol)
   Genes: fsa:C5Q98_00870 or bpro:PMF13cell1_04066 or hip:CGSHiEE_04680 or gpa:GPA_27650 or rto:RTO_06770 or bana:BARAN1_0251

35. Dcmp Aminohydrolase, EC 3.5.4.12
   H2O + H+ + dCMP ⇌ NH3 + dUMP  (cytosol)
   Genes: blab:EYS05_01225

36. 5,10-Methylenetetrahydrofolate:dUMP C-methyltransferase, EC 2.1.1.45
   5-10-Methylenetetrahydrofolate + dUMP → dTMP + Dihydrofolate  (cytosol)
   Genes: rum:CK1_00410

37. 5'-Nucleotidase (Dcmp), EC 3.1.3.-, 3.1.3.5
   dCMP + H2O → Deoxycytidine + Phosphate  (cytosol)
   Genes: fsa:C5Q98_00870 or bpro:PMF13cell1_04066 or hip:CGSHiEE_04680 or gpa:GPA_27650 or rto:RTO_06770 or bana:BARAN1_0251

38. Cytidylate Kinase, EC 2.7.4.14, 2.7.4.25
   ATP + CMP + H+ ⇌ CDP + ADP  (cytosol)
   Genes: rum:CK1_07320 or blab:EYS05_14170 or blab:EYS05_16095 or rus:RBI_I01656 or rho:RHOM_04915 or coo:CCU_26590 or elm:ELI_2728

39. Cytidine-5'-Monophosphate Phosphohydrolase, EC 3.1.3.5, 3.1.3.91
   H2O + CMP → Cytidine + Phosphate  (cytosol)
   Genes: bpro:PMF13cell1_04066 or hip:CGSHiEE_04680 or gpa:GPA_27650 or rto:RTO_06770 or bana:BARAN1_0251

40. Cytidine ribohydrolase, EC 3.2.2.-, 3.2.2.8
   H2O + Cytidine ⇌ Cytosine + beta-D-Ribofuranose  (cytosol)
   Genes: blab:EYS05_07580

41. Cytidine-5'-Monophosphate Phosphoribohydrolase, EC 3.2.2.10
   H2O + CMP ⇌ Cytosine + alpha-D-Ribose 5-phosphate  (cytosol)
   Genes: dpr:Despr_2032

42. UTP:cytidine 5'-phosphotransferase, EC 2.7.1.48
   UTP + Cytidine ⇌ UDP + CMP + H+  (cytosol)
   Genes: rum:CK1_18370 or blab:EYS05_09080

43. ATP:cytidine 5'-phosphotransferase, EC 2.7.1.-, 2.7.1.213, 2.7.1.48
   ATP + Cytidine ⇌ ADP + CMP + H+  (cytosol)
   Genes: rum:CK1_18370 or blab:EYS05_09080

44. GTP:cytidine 5'-phosphotransferase, EC 2.7.1.-, 2.7.1.48
   GTP + Cytidine ⇌ GDP + CMP + H+  (cytosol)
   Genes: rum:CK1_18370 or blab:EYS05_09080

45. CARBPSYN-RXN, EC 6.3.5.5
   H2O + 2 ATP + L-Glutamine + H2CO3 → 2 ADP + Phosphate + L-Glutamate + 2 H+ + Carbamoylphosphate  (cytosol)
   Genes: ctc:CTC_01706 or rum:CK1_38970 or rum:CK1_38980 or haxi:HAALTHF_04080n

46. ASPCARBTRANS-RXN, EC 2.1.3.2
   L-Aspartate + Carbamoylphosphate → Phosphate + H+ + N-Carbamoyl-L-aspartate  (cytosol)
   Genes: rum:CK1_18400 or blab:EYS05_00605

47. Dihydroorotase, EC 3.5.2.3
   N-Carbamoyl-L-aspartate + H+ ⇌ S-Dihydroorotate + H2O  (cytosol)
   Genes: rum:CK1_19990

48. (S)-Dihydroorotate:Nad+ Oxidoreductase, EC 1.3.1.14, 1.3.3.2
   NAD + S-Dihydroorotate ⇌ Orotate + NADH + H+  (cytosol)
   Genes: rto:RTO_05900 or tsu:Tresu_2513

49. OPRT, EC 2.4.2.10
   Orotidylic acid + PPi + H+ ⇌ PRPP + Orotate  (cytosol)
   Genes: rob:CK5_10150

50. ODCase, EC 4.1.1.23
   H+ + Orotidylic acid → CO2 + UMP  (cytosol)
   Genes: rob:CK5_10070

51. 2',3'-Cyclic UMP 3'-nucleotidohydrolase, EC 3.1.4.16
   2',3'-Cyclic UMP + H2O ⇌ 3'-UMP + H+  (cytosol)
   Genes: ova:OBV_40530

52. 3'-nucleotidase (3'-UMP), EC 3.1.3.6
   H2O + 3'-UMP → Phosphate + Uridine  (cytosol)
   Genes: ova:OBV_40530

53. 2',3'-Cyclic CMP 3'-nucleotidohydrolase, EC 3.1.4.16
   2',3'-Cyclic CMP + H2O ⇌ 3'-CMP + H+  (cytosol)
   Genes: ova:OBV_40530

54. 3'-nucleotidase (3'-cMP), EC 3.1.3.6
   H2O + 3'-CMP → Phosphate + Cytidine  (cytosol)
   Genes: ova:OBV_40530

55. CTP synthase, EC 6.3.4.2
   H2O + ATP + L-Glutamine + UTP → ADP + Phosphate + L-Glutamate + CTP + 2 H+  (cytosol)
   Genes: blab:EYS05_00735

56. Utp:Ammonia Ligase (Adp-Forming), EC 6.3.4.2
   ATP + NH3 + UTP → ADP + Phosphate + CTP + 2 H+  (cytosol)
   Genes: blab:EYS05_00735

Genes: cpy:Cphy_0752, apv:Apar_0977, rum:CK1_25050, rob:CK5_30520, cpor:BED41_04860, git:C6V83_10585, blab:EYS05_12170, ock:EXM22_05120, cthm:CFE_1006, mam:Mesau_00749, rum:CK1_08750, bprs:CK3_07190, mhad:B586_16720, rob:CK5_01260, rum:CK1_18870, ave:Arcve_0813, blab:EYS05_09875, euc:EC1_04710, ntr:B0W44_04475, fsa:C5Q98_00870, bpro:PMF13cell1_04066, hip:CGSHiEE_04680, gpa:GPA_27650, rto:RTO_06770, bana:BARAN1_0251, rum:CK1_07320, blab:EYS05_14170, blab:EYS05_16095, rus:RBI_I01656, rho:RHOM_04915, coo:CCU_26590, elm:ELI_2728, rob:CK5_30140, cct:CC1_26290, ctc:CTC_01706, rum:CK1_38970, rum:CK1_38980, haxi:HAALTHF_04080n, rum:CK1_19990, rto:RTO_05900, tsu:Tresu_2513, rum:CK1_18400, blab:EYS05_00605, rge:RGE_10000, blab:EYS05_07580, rob:CK5_10150, dpr:Despr_2032, saf:SULAZ_0115, hdh:G5B40_05200, blab:EYS05_01225, rob:CK5_10070, rum:CK1_18370, blab:EYS05_09080, ova:OBV_40530, blab:EYS05_00735, pmk:MDS_4192, rum:CK1_00410